Gut microbiome atlas model msp_0427: Valine, leucine and isoleucine degradation
Organism: [Eubacterium] sp. CAG:786 (metagenomic species pangenome msp_0427)
4 reactions.
The model file names no subsystems; reactions are grouped by the subsystem or pathway that their identifiers have in BiGG, VMH, KEGG or MetaCyc, so a group may be only a fragment of its pathway.

1. L-Leucine:2-oxoglutarate aminotransferase, EC 2.6.1.42, 2.6.1.6, 2.6.1.67
   2-Oxoglutarate + L-Leucine ⇌ L-Glutamate + 4MOP  (cytosol)

2. L-Valine:2-oxoglutarate aminotransferase, EC 2.6.1.42, 2.6.1.6
   2-Oxoglutarate + L-Valine ⇌ L-Glutamate + 3-Methyl-2-oxobutanoate  (cytosol)

3. L-Isoleucine:2-oxoglutarate aminotransferase, EC 2.6.1.42
   2-Oxoglutarate + L-Isoleucine ⇌ L-Glutamate + 3MOP  (cytosol)

4. Propanoyl-CoA:carbon-dioxide ligase (ADP-forming), EC 6.4.1.3
   ATP + Propionyl-CoA + H2CO3 → ADP + Phosphate + H+ + D-methylmalonyl-CoA  (cytosol)